TrL1_transposed_filled_constrained (YahyaFarooqi/AntiGEM): Folate Metabolism
Organism: Bacillus subtilis subsp. subtilis str. 168
8 reactions and 10 genes.
The model file names no subsystems; reactions are grouped by the subsystem or pathway that their identifiers have in BiGG, VMH, KEGG or MetaCyc, so a group may be only a fragment of its pathway.

reaction | equation | compartment | EC | gene rule | PMID
AKP1: Alkaline phosphatase  Dihydroneopterin | 2-Amino-4-hydroxy-6-(erythro-1,2,3-trihydroxypropyl)dihydropteridine triphosphate + 3 H2O → Dihydroneopterin + 2 H+ + 3 Phosphate | cytosol | 3.1.3.1 | phoA [BSU09410] or phoB [BSU05740] | -
GCALDD: Glycolaldehyde dehydrogenase | Glycolaldehyde + H2O + NAD+ → Glycolate + 2 H+ + NADH | cytosol | 1.2.1.21 | aldY [BSU38830] or aldX [BSU39860] or dhaS [BSU19310] | -
HPPK: 2-amino-4-hydroxy-6-hydroxymethyldihydropteridine diphosphokinase | 2 Amino 4 hydroxy 6 hydroxymethyl 7 8 dihydropteridine + ATP → 2 Amino 4 hydroxy 6 hydroxymethyl 7 8 dihydropteridine diphosphate + AMP + H+ | cytosol | - | folK [BSU00790] | -
FOLD3: Dihydropteroate synthase | 2 Amino 4 hydroxy 6 hydroxymethyl 7 8 dihydropteridine diphosphate + 4-Aminobenzoate → Dihydropteroate + Diphosphate | cytosol | 2.5.1.15 | folP [BSU00770] | -
MTHFD: Methylenetetrahydrofolate dehydrogenase (NADP) | 5,10-Methylenetetrahydrofolate + NADP+ → 5,10-Methenyltetrahydrofolate + NADPH | cytosol | 1.5.1.5 | folD [BSU24310] | -
MTHFC: Methenyltetrahydrofolate cyclohydrolase | H2O + 5,10-Methenyltetrahydrofolate → 10-Formyltetrahydrofolate + H+ | cytosol | 3.5.4.9, 1.5.1.15 | folD [BSU24310] | -
FTHFD: Formyltetrahydrofolate deformylase | 10-Formyltetrahydrofolate + H2O → Formate + H+ + 5,6,7,8-Tetrahydrofolate | cytosol | 3.5.1.10 | purU [BSU13110] | -
MTHFR3: 5 10 methylenetetrahydrofolatereductase  NADPH | 2 H+ + 5,10-Methylenetetrahydrofolate + NADPH → 5-Methyltetrahydrofolate + NADP+ | cytosol | 1.5.1.20 | samT [BSU11010] | -